One subsystem of ecModel_batch (SysBioChalmers/EnzymeConstrained_humanModels), a genome-scale metabolic model of Homo sapiens: 86 reactions and 16 genes.

- 10,11-dihydro-12-epi-LTB4 + H+ + NADPH + O2 -> 20-OH-10,11-dihydro-LTB4 + H2O + NADP+ in the cytosol. Leukotriene-B4 20-Monooxygenase (EC 1.14.13.30), no gene assigned.
- arachidonate [cytosol] + H+ [cytosol] + NADPH [cytosol] + 2 O2 [cytosol] + 5.2659e-08 prot_P35354 [extracellular] -> H2O [cytosol] + NADP+ [cytosol] + prostaglandin H2 [cytosol]. (No1), encoded by PTGS2.
- arachidonate [endoplasmic reticulum] + H+ [endoplasmic reticulum] + NADPH [endoplasmic reticulum] + 2 O2 [endoplasmic reticulum] + 5.2659e-08 prot_P35354 [extracellular] -> H2O [endoplasmic reticulum] + NADP+ [endoplasmic reticulum] + prostaglandin H2 [endoplasmic reticulum]. (No1), encoded by PTGS2.
- prostaglandin H2 -> pmet_HMR_8560_REV in the endoplasmic reticulum. (reversible) (arm), encoded by PTGES3 or PTGES2 or PTGES.
- 5.5556e-06 prot_Q15185 [extracellular] + pmet_HMR_8560_REV [endoplasmic reticulum] -> prostaglandin E2 [endoplasmic reticulum]. (reversible) (No1), encoded by PTGES3.
- prostaglandin E2 -> pmet_HMR_8560 in the endoplasmic reticulum. (arm), encoded by PTGES3 or PTGES2 or PTGES.
- 3.7037e-06 prot_Q15185 [extracellular] + pmet_HMR_8560 [endoplasmic reticulum] -> prostaglandin H2 [endoplasmic reticulum]. (No1), encoded by PTGES3.
- 3.7037e-06 prot_Q9H7Z7 [extracellular] + pmet_HMR_8560 [endoplasmic reticulum] -> prostaglandin H2 [endoplasmic reticulum]. (No2), encoded by PTGES2.
- 3.7037e-06 prot_O14684 [extracellular] + pmet_HMR_8560 [endoplasmic reticulum] -> prostaglandin H2 [endoplasmic reticulum]. (No3), encoded by PTGES.
- 5.5556e-06 prot_Q9H7Z7 [extracellular] + pmet_HMR_8560_REV [endoplasmic reticulum] -> prostaglandin E2 [endoplasmic reticulum]. (reversible) (No2), encoded by PTGES2.
- 5.5556e-06 prot_O14684 [extracellular] + pmet_HMR_8560_REV [endoplasmic reticulum] -> prostaglandin E2 [endoplasmic reticulum]. (reversible) (No3), encoded by PTGES.
- O2 + omega-COOH-dinor-LTE4-CoA -> pmet_RE3580X in the peroxisome. Acyl Coenzyme A Oxidase (arm), encoded by ACAA1 or ACOX3 or ACOX1.
- 1.8769e-05 prot_P09110 [extracellular] + pmet_RE3580X [peroxisome] -> 18-COOH-(16E)-dinor-LTE5-CoA [peroxisome] + H2O2 [peroxisome]. Acyl Coenzyme A Oxidase (No1), encoded by ACAA1.
- 12.8601 prot_O15254 [extracellular] + pmet_RE3580X [peroxisome] -> 18-COOH-(16E)-dinor-LTE5-CoA [peroxisome] + H2O2 [peroxisome]. Acyl Coenzyme A Oxidase (No2), encoded by ACOX3.
- 12.8601 prot_Q15067 [extracellular] + pmet_RE3580X [peroxisome] -> 18-COOH-(16E)-dinor-LTE5-CoA [peroxisome] + H2O2 [peroxisome]. Acyl Coenzyme A Oxidase (No3), encoded by ACOX1.
- H2O + leukotriene C4 -> glycine + leukotriene F4 in the cytosol. HMR_8547, no gene assigned.
- glycine + leukotriene F4 -> H2O + leukotriene C4 in the cytosol. (reversible), no gene assigned.
- glycine + leukotriene E4 -> H2O + LTD4 in the cytosol. (reversible), no gene assigned.
- H2O + LTD4 -> glycine + leukotriene E4 in the cytosol. HMR_8552, no gene assigned.
- H2O + thromboxane A2 -> Thromboxane B2 in the cytosol. Formation of Thromboxane B2, no gene assigned.
- NAD+ + Thromboxane B2 -> 11-dehydro-thromboxane B2 + H+ + NADH in the cytosol. NAD Dependent 11-Hydroxythromboxane B2 Dehydrogenase, no gene assigned.
- Thromboxane B2 -> H2O + thromboxane A2 in the cytosol. Formation of Thromboxane B2 (reversible), no gene assigned.
- (13E)-11alpha-hydroxy-9,15-dioxoprost-13-enoate + H+ + NADPH -> pmet_HMR_8546 in the cytosol. (arm), encoded by DHRS4 or CBR1 or CBR3.
- 1.5518e-06 prot_Q9BTZ2 [extracellular] + pmet_HMR_8546 [cytosol] -> NADP+ [cytosol] + prostaglandin E1 [cytosol]. (No1), encoded by DHRS4.
- NADP+ + prostaglandin E1 -> pmet_HMR_8546_REV in the cytosol. (reversible) (arm), encoded by DHRS4 or CBR1 or CBR3.
- 1.1431e-06 prot_Q9BTZ2 [extracellular] + pmet_HMR_8546_REV [cytosol] -> (13E)-11alpha-hydroxy-9,15-dioxoprost-13-enoate [cytosol] + H+ [cytosol] + NADPH [cytosol]. (reversible) (No1), encoded by DHRS4.
- 1.1431e-06 prot_P16152 [extracellular] + pmet_HMR_8546_REV [cytosol] -> (13E)-11alpha-hydroxy-9,15-dioxoprost-13-enoate [cytosol] + H+ [cytosol] + NADPH [cytosol]. (reversible) (No2), encoded by CBR1.
- 1.1431e-06 prot_O75828 [extracellular] + pmet_HMR_8546_REV [cytosol] -> (13E)-11alpha-hydroxy-9,15-dioxoprost-13-enoate [cytosol] + H+ [cytosol] + NADPH [cytosol]. (reversible) (No3), encoded by CBR3.
- 1.5518e-06 prot_P16152 [extracellular] + pmet_HMR_8546 [cytosol] -> NADP+ [cytosol] + prostaglandin E1 [cytosol]. (No2), encoded by CBR1.
- 1.5518e-06 prot_O75828 [extracellular] + pmet_HMR_8546 [cytosol] -> NADP+ [cytosol] + prostaglandin E1 [cytosol]. (No3), encoded by CBR3.
- H2O + leukotriene C4 -> pmet_HMR_8548 in the endoplasmic reticulum. (arm), encoded by GGT5 or GGT1 or GGT7.
- 2.4155e-07 prot_P36269 [extracellular] + pmet_HMR_8548 [endoplasmic reticulum] -> glutamate [endoplasmic reticulum] + LTD4 [endoplasmic reticulum]. (No1), encoded by GGT5.
- glutamate + LTD4 -> pmet_HMR_8548_REV in the endoplasmic reticulum. (reversible) (arm), encoded by GGT5 or GGT1 or GGT7.
- 2.4155e-07 prot_P36269 [extracellular] + pmet_HMR_8548_REV [endoplasmic reticulum] -> H2O [endoplasmic reticulum] + leukotriene C4 [endoplasmic reticulum]. (reversible) (No1), encoded by GGT5.
- 2.4155e-07 prot_P19440 [extracellular] + pmet_HMR_8548_REV [endoplasmic reticulum] -> H2O [endoplasmic reticulum] + leukotriene C4 [endoplasmic reticulum]. (reversible) (No2), encoded by GGT1.
- 2.4155e-07 prot_Q9UJ14 [extracellular] + pmet_HMR_8548_REV [endoplasmic reticulum] -> H2O [endoplasmic reticulum] + leukotriene C4 [endoplasmic reticulum]. (reversible) (No3), encoded by GGT7.
- 2.4155e-07 prot_P19440 [extracellular] + pmet_HMR_8548 [endoplasmic reticulum] -> glutamate [endoplasmic reticulum] + LTD4 [endoplasmic reticulum]. (No2), encoded by GGT1.
- 2.4155e-07 prot_Q9UJ14 [extracellular] + pmet_HMR_8548 [endoplasmic reticulum] -> glutamate [endoplasmic reticulum] + LTD4 [endoplasmic reticulum]. (No3), encoded by GGT7.
- 6,7-dihydro-5-oxo-12-epi-LTB4 + ATP + CoA -> pmet_RE3335M in the mitochondria. Long-Chain-Fatty-Acid- Coenzyme A Ligase (arm), encoded by ACSL4 or ACSL3 or ACSL1.
- 0.0095785 prot_O60488 [extracellular] + pmet_RE3335M [mitochondria] -> 5-oxo-12(R)-hydroxy-eicosa-(8E,10E,14Z)-trienoyl-CoA [mitochondria] + AMP [mitochondria] + PPi [mitochondria]. Long-Chain-Fatty-Acid- Coenzyme A Ligase (No1), encoded by ACSL4.
- 5-oxo-12(R)-hydroxy-eicosa-(8E,10E,14Z)-trienoyl-CoA + AMP + PPi -> pmet_RE3335M_REV in the mitochondria. Long-Chain-Fatty-Acid- Coenzyme A Ligase (reversible) (arm), encoded by ACSL4 or ACSL3 or ACSL1.
- 0.00023148 prot_O60488 [extracellular] + pmet_RE3335M_REV [mitochondria] -> 6,7-dihydro-5-oxo-12-epi-LTB4 [mitochondria] + ATP [mitochondria] + CoA [mitochondria]. Long-Chain-Fatty-Acid- Coenzyme A Ligase (reversible) (No1), encoded by ACSL4.
- 0.00023148 prot_O95573 [extracellular] + pmet_RE3335M_REV [mitochondria] -> 6,7-dihydro-5-oxo-12-epi-LTB4 [mitochondria] + ATP [mitochondria] + CoA [mitochondria]. Long-Chain-Fatty-Acid- Coenzyme A Ligase (reversible) (No2), encoded by ACSL3.
- 0.00023148 prot_P33121 [extracellular] + pmet_RE3335M_REV [mitochondria] -> 6,7-dihydro-5-oxo-12-epi-LTB4 [mitochondria] + ATP [mitochondria] + CoA [mitochondria]. Long-Chain-Fatty-Acid- Coenzyme A Ligase (reversible) (No3), encoded by ACSL1.
- 0.0095785 prot_O95573 [extracellular] + pmet_RE3335M [mitochondria] -> 5-oxo-12(R)-hydroxy-eicosa-(8E,10E,14Z)-trienoyl-CoA [mitochondria] + AMP [mitochondria] + PPi [mitochondria]. Long-Chain-Fatty-Acid- Coenzyme A Ligase (No2), encoded by ACSL3.
- 0.0095785 prot_P33121 [extracellular] + pmet_RE3335M [mitochondria] -> 5-oxo-12(R)-hydroxy-eicosa-(8E,10E,14Z)-trienoyl-CoA [mitochondria] + AMP [mitochondria] + PPi [mitochondria]. Long-Chain-Fatty-Acid- Coenzyme A Ligase (No3), encoded by ACSL1.
- 6,7-dihydro-5-oxo-12-epi-LTB4 + ATP + CoA -> pmet_RE3335R in the endoplasmic reticulum. Long-Chain-Fatty-Acid- Coenzyme A Ligase (arm), encoded by ACSL4 or ACSL3 or ACSL1.
- 0.0095785 prot_O60488 [extracellular] + pmet_RE3335R [endoplasmic reticulum] -> 5-oxo-12(R)-hydroxy-eicosa-(8E,10E,14Z)-trienoyl-CoA [endoplasmic reticulum] + AMP [endoplasmic reticulum] + PPi [endoplasmic reticulum]. Long-Chain-Fatty-Acid- Coenzyme A Ligase (No1), encoded by ACSL4.
- 5-oxo-12(R)-hydroxy-eicosa-(8E,10E,14Z)-trienoyl-CoA + AMP + PPi -> pmet_RE3335R_REV in the endoplasmic reticulum. Long-Chain-Fatty-Acid- Coenzyme A Ligase (reversible) (arm), encoded by ACSL4 or ACSL3 or ACSL1.
- 0.00023148 prot_O60488 [extracellular] + pmet_RE3335R_REV [endoplasmic reticulum] -> 6,7-dihydro-5-oxo-12-epi-LTB4 [endoplasmic reticulum] + ATP [endoplasmic reticulum] + CoA [endoplasmic reticulum]. Long-Chain-Fatty-Acid- Coenzyme A Ligase (reversible) (No1), encoded by ACSL4.
- 0.00023148 prot_O95573 [extracellular] + pmet_RE3335R_REV [endoplasmic reticulum] -> 6,7-dihydro-5-oxo-12-epi-LTB4 [endoplasmic reticulum] + ATP [endoplasmic reticulum] + CoA [endoplasmic reticulum]. Long-Chain-Fatty-Acid- Coenzyme A Ligase (reversible) (No2), encoded by ACSL3.
- 0.00023148 prot_P33121 [extracellular] + pmet_RE3335R_REV [endoplasmic reticulum] -> 6,7-dihydro-5-oxo-12-epi-LTB4 [endoplasmic reticulum] + ATP [endoplasmic reticulum] + CoA [endoplasmic reticulum]. Long-Chain-Fatty-Acid- Coenzyme A Ligase (reversible) (No3), encoded by ACSL1.
- 0.0095785 prot_O95573 [extracellular] + pmet_RE3335R [endoplasmic reticulum] -> 5-oxo-12(R)-hydroxy-eicosa-(8E,10E,14Z)-trienoyl-CoA [endoplasmic reticulum] + AMP [endoplasmic reticulum] + PPi [endoplasmic reticulum]. Long-Chain-Fatty-Acid- Coenzyme A Ligase (No2), encoded by ACSL3.
- 0.0095785 prot_P33121 [extracellular] + pmet_RE3335R [endoplasmic reticulum] -> 5-oxo-12(R)-hydroxy-eicosa-(8E,10E,14Z)-trienoyl-CoA [endoplasmic reticulum] + AMP [endoplasmic reticulum] + PPi [endoplasmic reticulum]. Long-Chain-Fatty-Acid- Coenzyme A Ligase (No3), encoded by ACSL1.
- 6,7-dihydro-5-oxo-12-epi-LTB4 + ATP + CoA -> pmet_RE3335X in the peroxisome. Long-Chain-Fatty-Acid- Coenzyme A Ligase (arm), encoded by ACSL4 or ACSL3 or ACSL1.
- 0.0095785 prot_O60488 [extracellular] + pmet_RE3335X [peroxisome] -> 5-oxo-12(R)-hydroxy-eicosa-(8E,10E,14Z)-trienoyl-CoA [peroxisome] + AMP [peroxisome] + PPi [peroxisome]. Long-Chain-Fatty-Acid- Coenzyme A Ligase (No1), encoded by ACSL4.
- 5-oxo-12(R)-hydroxy-eicosa-(8E,10E,14Z)-trienoyl-CoA + AMP + PPi -> pmet_RE3335X_REV in the peroxisome. Long-Chain-Fatty-Acid- Coenzyme A Ligase (reversible) (arm), encoded by ACSL4 or ACSL3 or ACSL1.
- 0.00023148 prot_O60488 [extracellular] + pmet_RE3335X_REV [peroxisome] -> 6,7-dihydro-5-oxo-12-epi-LTB4 [peroxisome] + ATP [peroxisome] + CoA [peroxisome]. Long-Chain-Fatty-Acid- Coenzyme A Ligase (reversible) (No1), encoded by ACSL4.
- 0.00023148 prot_O95573 [extracellular] + pmet_RE3335X_REV [peroxisome] -> 6,7-dihydro-5-oxo-12-epi-LTB4 [peroxisome] + ATP [peroxisome] + CoA [peroxisome]. Long-Chain-Fatty-Acid- Coenzyme A Ligase (reversible) (No2), encoded by ACSL3.
- 0.00023148 prot_P33121 [extracellular] + pmet_RE3335X_REV [peroxisome] -> 6,7-dihydro-5-oxo-12-epi-LTB4 [peroxisome] + ATP [peroxisome] + CoA [peroxisome]. Long-Chain-Fatty-Acid- Coenzyme A Ligase (reversible) (No3), encoded by ACSL1.
- 0.0095785 prot_O95573 [extracellular] + pmet_RE3335X [peroxisome] -> 5-oxo-12(R)-hydroxy-eicosa-(8E,10E,14Z)-trienoyl-CoA [peroxisome] + AMP [peroxisome] + PPi [peroxisome]. Long-Chain-Fatty-Acid- Coenzyme A Ligase (No2), encoded by ACSL3.
- 0.0095785 prot_P33121 [extracellular] + pmet_RE3335X [peroxisome] -> 5-oxo-12(R)-hydroxy-eicosa-(8E,10E,14Z)-trienoyl-CoA [peroxisome] + AMP [peroxisome] + PPi [peroxisome]. Long-Chain-Fatty-Acid- Coenzyme A Ligase (No3), encoded by ACSL1.
- 10,11-dihydro-12-epi-LTB4 + ATP + CoA -> pmet_RE3446M in the mitochondria. Long-Chain-Fatty-Acid- Coenzyme A Ligase (arm), encoded by ACSL4 or ACSL3 or ACSL1.
- 0.0095785 prot_O60488 [extracellular] + pmet_RE3446M [mitochondria] -> 10,11-dihydro-LTB4-CoA [mitochondria] + AMP [mitochondria] + PPi [mitochondria]. Long-Chain-Fatty-Acid- Coenzyme A Ligase (No1), encoded by ACSL4.
- 10,11-dihydro-LTB4-CoA + AMP + PPi -> pmet_RE3446M_REV in the mitochondria. Long-Chain-Fatty-Acid- Coenzyme A Ligase (reversible) (arm), encoded by ACSL4 or ACSL3 or ACSL1.
- 0.00023148 prot_O60488 [extracellular] + pmet_RE3446M_REV [mitochondria] -> 10,11-dihydro-12-epi-LTB4 [mitochondria] + ATP [mitochondria] + CoA [mitochondria]. Long-Chain-Fatty-Acid- Coenzyme A Ligase (reversible) (No1), encoded by ACSL4.
- 0.00023148 prot_O95573 [extracellular] + pmet_RE3446M_REV [mitochondria] -> 10,11-dihydro-12-epi-LTB4 [mitochondria] + ATP [mitochondria] + CoA [mitochondria]. Long-Chain-Fatty-Acid- Coenzyme A Ligase (reversible) (No2), encoded by ACSL3.
- 0.00023148 prot_P33121 [extracellular] + pmet_RE3446M_REV [mitochondria] -> 10,11-dihydro-12-epi-LTB4 [mitochondria] + ATP [mitochondria] + CoA [mitochondria]. Long-Chain-Fatty-Acid- Coenzyme A Ligase (reversible) (No3), encoded by ACSL1.
- 0.0095785 prot_O95573 [extracellular] + pmet_RE3446M [mitochondria] -> 10,11-dihydro-LTB4-CoA [mitochondria] + AMP [mitochondria] + PPi [mitochondria]. Long-Chain-Fatty-Acid- Coenzyme A Ligase (No2), encoded by ACSL3.
- 0.0095785 prot_P33121 [extracellular] + pmet_RE3446M [mitochondria] -> 10,11-dihydro-LTB4-CoA [mitochondria] + AMP [mitochondria] + PPi [mitochondria]. Long-Chain-Fatty-Acid- Coenzyme A Ligase (No3), encoded by ACSL1.
- ATP + CoA + 10,11-dihydro-12-epi-LTB4 -> pmet_RE3446R in the endoplasmic reticulum. Long-Chain-Fatty-Acid- Coenzyme A Ligase (arm), encoded by ACSL4 or ACSL3 or ACSL1.
- 0.0095785 prot_O60488 [extracellular] + pmet_RE3446R [endoplasmic reticulum] -> 10,11-dihydro-LTB4-CoA [endoplasmic reticulum] + AMP [endoplasmic reticulum] + PPi [endoplasmic reticulum]. Long-Chain-Fatty-Acid- Coenzyme A Ligase (No1), encoded by ACSL4.
- 10,11-dihydro-LTB4-CoA + AMP + PPi -> pmet_RE3446R_REV in the endoplasmic reticulum. Long-Chain-Fatty-Acid- Coenzyme A Ligase (reversible) (arm), encoded by ACSL4 or ACSL3 or ACSL1.
- 0.00023148 prot_O60488 [extracellular] + pmet_RE3446R_REV [endoplasmic reticulum] -> ATP [endoplasmic reticulum] + CoA [endoplasmic reticulum] + 10,11-dihydro-12-epi-LTB4 [endoplasmic reticulum]. Long-Chain-Fatty-Acid- Coenzyme A Ligase (reversible) (No1), encoded by ACSL4.
- 0.00023148 prot_O95573 [extracellular] + pmet_RE3446R_REV [endoplasmic reticulum] -> ATP [endoplasmic reticulum] + CoA [endoplasmic reticulum] + 10,11-dihydro-12-epi-LTB4 [endoplasmic reticulum]. Long-Chain-Fatty-Acid- Coenzyme A Ligase (reversible) (No2), encoded by ACSL3.
- 0.00023148 prot_P33121 [extracellular] + pmet_RE3446R_REV [endoplasmic reticulum] -> ATP [endoplasmic reticulum] + CoA [endoplasmic reticulum] + 10,11-dihydro-12-epi-LTB4 [endoplasmic reticulum]. Long-Chain-Fatty-Acid- Coenzyme A Ligase (reversible) (No3), encoded by ACSL1.
- 0.0095785 prot_O95573 [extracellular] + pmet_RE3446R [endoplasmic reticulum] -> 10,11-dihydro-LTB4-CoA [endoplasmic reticulum] + AMP [endoplasmic reticulum] + PPi [endoplasmic reticulum]. Long-Chain-Fatty-Acid- Coenzyme A Ligase (No2), encoded by ACSL3.
- 0.0095785 prot_P33121 [extracellular] + pmet_RE3446R [endoplasmic reticulum] -> 10,11-dihydro-LTB4-CoA [endoplasmic reticulum] + AMP [endoplasmic reticulum] + PPi [endoplasmic reticulum]. Long-Chain-Fatty-Acid- Coenzyme A Ligase (No3), encoded by ACSL1.
- 10,11-dihydro-12-epi-LTB4 + ATP + CoA -> pmet_RE3446X in the peroxisome. Long-Chain-Fatty-Acid- Coenzyme A Ligase (arm), encoded by ACSL4 or ACSL3 or ACSL1.
- 0.0095785 prot_O60488 [extracellular] + pmet_RE3446X [peroxisome] -> 10,11-dihydro-LTB4-CoA [peroxisome] + AMP [peroxisome] + PPi [peroxisome]. Long-Chain-Fatty-Acid- Coenzyme A Ligase (No1), encoded by ACSL4.
- 10,11-dihydro-LTB4-CoA + AMP + PPi -> pmet_RE3446X_REV in the peroxisome. Long-Chain-Fatty-Acid- Coenzyme A Ligase (reversible) (arm), encoded by ACSL4 or ACSL3 or ACSL1.
- 0.00023148 prot_O60488 [extracellular] + pmet_RE3446X_REV [peroxisome] -> 10,11-dihydro-12-epi-LTB4 [peroxisome] + ATP [peroxisome] + CoA [peroxisome]. Long-Chain-Fatty-Acid- Coenzyme A Ligase (reversible) (No1), encoded by ACSL4.
- 0.00023148 prot_O95573 [extracellular] + pmet_RE3446X_REV [peroxisome] -> 10,11-dihydro-12-epi-LTB4 [peroxisome] + ATP [peroxisome] + CoA [peroxisome]. Long-Chain-Fatty-Acid- Coenzyme A Ligase (reversible) (No2), encoded by ACSL3.
- 0.00023148 prot_P33121 [extracellular] + pmet_RE3446X_REV [peroxisome] -> 10,11-dihydro-12-epi-LTB4 [peroxisome] + ATP [peroxisome] + CoA [peroxisome]. Long-Chain-Fatty-Acid- Coenzyme A Ligase (reversible) (No3), encoded by ACSL1.
- 0.0095785 prot_O95573 [extracellular] + pmet_RE3446X [peroxisome] -> 10,11-dihydro-LTB4-CoA [peroxisome] + AMP [peroxisome] + PPi [peroxisome]. Long-Chain-Fatty-Acid- Coenzyme A Ligase (No2), encoded by ACSL3.
- 0.0095785 prot_P33121 [extracellular] + pmet_RE3446X [peroxisome] -> 10,11-dihydro-LTB4-CoA [peroxisome] + AMP [peroxisome] + PPi [peroxisome]. Long-Chain-Fatty-Acid- Coenzyme A Ligase (No3), encoded by ACSL1.

Genes: DHRS4, CBR1, CBR3, GGT5, GGT1, GGT7, PTGS2, PTGES3, PTGES2, PTGES, ACSL4, ACSL3, ACSL1, ACAA1, ACOX3, ACOX1

Subsystem: Eicosanoid metabolism